A KEGG organism pathway
Organism: Acinetobacter baumannii AB5075-UW (Prokaryotes > Bacteria > other Gammaproteobacteria > Acinetobacter)
Derived from the reference map by orthology, which does not show that the pathway is active here.

## Reactions
* 2-Fluorobenzoate => 2-Fluorocyclohexadiene-cis,cis-1,2-diol-1-carboxylate. 2-Fluorobenzoate + NADH + H+ + Oxygen <=> 2-Fluorocyclohexadiene-cis,cis-1,2-diol-1-carboxylate + NAD+ (R08100, EC 1.14.12.10). Catalysed by benzoate/toluate 1,2-dioxygenase subunit alpha: benA (ABUW_2710); benzoate/toluate 1,2-dioxygenase subunit beta: benB (ABUW_2711); benzoate/toluate 1,2-dioxygenase reductase component: benC (ABUW_2712).
* 2-Fluorobenzoate => 6-Fluorocyclohexadiene-cis,cis-1,2-diol-1-carboxylate. 2-Fluorobenzoate + NADH + H+ + Oxygen <=> 6-Fluorocyclohexadiene-cis,cis-1,2-diol-1-carboxylate + NAD+ (R08101, EC 1.14.12.10). Catalysed by benzoate/toluate 1,2-dioxygenase subunit alpha: benA; benzoate/toluate 1,2-dioxygenase subunit beta: benB; benzoate/toluate 1,2-dioxygenase reductase component: benC.
* 3-Fluorocatechol => 2-Fluoro-cis,cis-muconate. 3-Fluorocatechol + Oxygen <=> 2-Fluoro-cis,cis-muconate (R08114, EC 1.13.11.1). Catalysed by catechol 1,2-dioxygenase: catA (ABUW_1875).
* 4-Fluorocatechol => 3-Fluoro-cis,cis-muconate. 4-Fluorocatechol + Oxygen <=> 3-Fluoro-cis,cis-muconate (R08115, EC 1.13.11.1). Catalysed by catechol 1,2-dioxygenase: catA.
* 3-Fluoro-cis,cis-muconate <=> 4-Fluoromuconolactone (R08116, EC 5.5.1.1). Catalysed by muconate cycloisomerase: catB (ABUW_1877).
* 3-Fluorobenzoate => 3-Fluorocyclohexadiene-cis,cis-1,2-diol-1-carboxylate. 3-Fluorobenzoate + NADH + Oxygen + H+ <=> 3-Fluorocyclohexadiene-cis,cis-1,2-diol-1-carboxylate + NAD+ (R08108, EC 1.14.12.10). Catalysed by benzoate/toluate 1,2-dioxygenase subunit alpha: benA; benzoate/toluate 1,2-dioxygenase subunit beta: benB; benzoate/toluate 1,2-dioxygenase reductase component: benC.
* 3-Fluorocyclohexadiene-cis,cis-1,2-diol-1-carboxylate => 3-Fluorocatechol. 3-Fluorocyclohexadiene-cis,cis-1,2-diol-1-carboxylate + NAD+ <=> 3-Fluorocatechol + NADH + CO2 + H+ (R08111, EC 1.3.1.25). Catalysed by dihydroxycyclohexadiene carboxylate dehydrogenase: benD (ABUW_2713).
* 3-Fluorobenzoate => 5-Fluorocyclohexadiene-cis,cis-1,2-diol-1-carboxylate. 3-Fluorobenzoate + NADH + H+ + Oxygen <=> 5-Fluorocyclohexadiene-cis,cis-1,2-diol-1-carboxylate + NAD+ (R08109, EC 1.14.12.10). Catalysed by benzoate/toluate 1,2-dioxygenase subunit alpha: benA; benzoate/toluate 1,2-dioxygenase subunit beta: benB; benzoate/toluate 1,2-dioxygenase reductase component: benC.
* 5-Fluorocyclohexadiene-cis,cis-1,2-diol-1-carboxylate => 4-Fluorocatechol. 5-Fluorocyclohexadiene-cis,cis-1,2-diol-1-carboxylate + NAD+ <=> 4-Fluorocatechol + NADH + CO2 + H+ (R08112, EC 1.3.1.25). Catalysed by dihydroxycyclohexadiene carboxylate dehydrogenase: benD.
* 4-Fluorobenzoate => 4-Fluorocyclohexadiene-cis,cis-1,2-diol-1-carboxylate. 4-Fluorobenzoate + NADH + H+ + Oxygen <=> 4-Fluorocyclohexadiene-cis,cis-1,2-diol-1-carboxylate + NAD+ (R08110, EC 1.14.12.10). Catalysed by benzoate/toluate 1,2-dioxygenase subunit alpha: benA; benzoate/toluate 1,2-dioxygenase subunit beta: benB; benzoate/toluate 1,2-dioxygenase reductase component: benC.
* 4-Fluorocyclohexadiene-cis,cis-1,2-diol-1-carboxylate => 4-Fluorocatechol. 4-Fluorocyclohexadiene-cis,cis-1,2-diol-1-carboxylate + NAD+ <=> 4-Fluorocatechol + NADH + CO2 + H+ (R08113, EC 1.3.1.25). Catalysed by dihydroxycyclohexadiene carboxylate dehydrogenase: benD.

Name of this pathway: Fluorobenzoate degradation - Acinetobacter baumannii AB5075-UW
KEGG pathway aban00364
Class: Metabolism > Xenobiotics biodegradation and metabolism
